One subsystem of AGORA 1.03 Coprobacillus sp. D7, a genome-scale metabolic model of Coprobacillus sp. D7: 18 reactions and 7 genes.

reaction | equation | compartment | EC | gene rule | PMID
Hydrolysis of L-alanyl-L-aspartate | L-alanyl-L-aspartate + H2O <=> L-alanine + L-aspartate(1-) | cytosol | - | 556270.3.peg.1486 or 556270.3.peg.199 or 556270.3.peg.2685 or (556270.3.peg.299 and 556270.3.peg.300) or 556270.3.peg.798 or 556270.3.peg.798 or 556270.3.peg.988 | -
Hydrolysis of L-alanyl-L-glutamine | L-alanyl-L-glutamine + H2O <=> L-alanine + L-glutamine | cytosol | - | 556270.3.peg.1486 or 556270.3.peg.199 or 556270.3.peg.2685 or (556270.3.peg.299 and 556270.3.peg.300) or 556270.3.peg.798 or 556270.3.peg.798 or 556270.3.peg.988 | -
Hydrolysis of L-alanyl-L-glutamate | L-alanyl-L-glutamate + H2O <=> L-alanine + L-glutamate(1-) | cytosol | - | 556270.3.peg.1486 or 556270.3.peg.199 or 556270.3.peg.2685 or (556270.3.peg.299 and 556270.3.peg.300) or 556270.3.peg.798 or 556270.3.peg.798 or 556270.3.peg.988 | -
Hydrolysis of L-alanylglycine | L-alanylglycine + H2O <=> L-alanine + Glycine | cytosol | - | 556270.3.peg.1486 or 556270.3.peg.199 or 556270.3.peg.2685 or (556270.3.peg.299 and 556270.3.peg.300) or 556270.3.peg.798 or 556270.3.peg.798 or 556270.3.peg.988 | -
Hydrolysis of L-alanyl-L-histidine | L-alanyl-L-histidine + H2O <=> L-alanine + L-histidine | cytosol | - | 556270.3.peg.1486 or 556270.3.peg.199 or 556270.3.peg.2685 or (556270.3.peg.299 and 556270.3.peg.300) or 556270.3.peg.798 or 556270.3.peg.798 or 556270.3.peg.988 | -
Hydrolysis of L-alanyl-L-leucine | L-alanyl-L-leucine + H2O <=> L-alanine + L-leucine | cytosol | - | 556270.3.peg.1486 or 556270.3.peg.199 or 556270.3.peg.2685 or (556270.3.peg.299 and 556270.3.peg.300) or 556270.3.peg.798 or 556270.3.peg.798 or 556270.3.peg.988 | -
Hydrolysis of L-alanyl-L-threonine | L-alanyl-L-threonine + H2O <=> L-alanine + L-threonine | cytosol | - | 556270.3.peg.1486 or 556270.3.peg.199 or 556270.3.peg.2685 or (556270.3.peg.299 and 556270.3.peg.300) or 556270.3.peg.798 or 556270.3.peg.798 or 556270.3.peg.988 | -
Hydrolysis of L-methionyl-L-alanine | H2O + L-methionyl-L-alanine <=> L-alanine + L-methionine | cytosol | - | 556270.3.peg.1486 or 556270.3.peg.199 or 556270.3.peg.2685 or (556270.3.peg.299 and 556270.3.peg.300) or 556270.3.peg.798 or 556270.3.peg.798 or 556270.3.peg.988 | -
Hydrolysis of Glycyl-L-methionine | Glycyl-L-methionine + H2O <=> Glycine + L-methionine | cytosol | - | 556270.3.peg.1486 or 556270.3.peg.199 or 556270.3.peg.2685 or (556270.3.peg.299 and 556270.3.peg.300) or 556270.3.peg.798 or 556270.3.peg.798 or 556270.3.peg.988 | -
Hydrolysis of Glycyl-L-asparagine | Glycyl-L-asparagine + H2O <=> L-asparagine + Glycine | cytosol | - | 556270.3.peg.1486 or 556270.3.peg.199 or 556270.3.peg.2685 or (556270.3.peg.299 and 556270.3.peg.300) or 556270.3.peg.798 or 556270.3.peg.798 or 556270.3.peg.988 | -
Hydrolysis of Glycyl-L-aspartate | Glycyl-L-aspartate + H2O <=> L-aspartate(1-) + Glycine | cytosol | - | 556270.3.peg.1486 or 556270.3.peg.199 or 556270.3.peg.2685 or (556270.3.peg.299 and 556270.3.peg.300) or 556270.3.peg.798 or 556270.3.peg.798 or 556270.3.peg.988 | -
Hydrolysis of Glycyl-L-glutamine | Glycyl-L-glutamine + H2O <=> L-glutamine + Glycine | cytosol | - | 556270.3.peg.1486 or 556270.3.peg.199 or 556270.3.peg.2685 or (556270.3.peg.299 and 556270.3.peg.300) or 556270.3.peg.798 or 556270.3.peg.798 or 556270.3.peg.988 | -
Hydrolysis of Glycyl-L-glutamate | Glycyl-L-glutamate + H2O <=> L-glutamate(1-) + Glycine | cytosol | - | 556270.3.peg.1486 or 556270.3.peg.199 or 556270.3.peg.2685 or (556270.3.peg.299 and 556270.3.peg.300) or 556270.3.peg.798 or 556270.3.peg.798 or 556270.3.peg.988 | -
Hydrolysis of Glycylleucine | Glycylleucine + H2O <=> Glycine + L-leucine | cytosol | 3.4.11.2 | 556270.3.peg.1486 or 556270.3.peg.199 or 556270.3.peg.2685 or (556270.3.peg.299 and 556270.3.peg.300) or 556270.3.peg.798 or 556270.3.peg.798 or 556270.3.peg.988 | -
Hydrolysis of Glycylphenylalanine | Glycylphenylalanine + H2O <=> Glycine + L-phenylalanine | cytosol | 3.4.11.2, 3.4.13 | 556270.3.peg.1486 or 556270.3.peg.199 or 556270.3.peg.2685 or (556270.3.peg.299 and 556270.3.peg.300) or 556270.3.peg.798 or 556270.3.peg.798 or 556270.3.peg.988 | -
Hydrolysis of Prolylglycine | Glycylproline + H2O <=> Glycine + L-proline | cytosol | 3.4.13.18 | 556270.3.peg.1486 or 556270.3.peg.199 or 556270.3.peg.2685 or (556270.3.peg.299 and 556270.3.peg.300) or 556270.3.peg.798 or 556270.3.peg.798 or 556270.3.peg.988 | -
Hydrolysis of Glycyl-L-tyrosine | Glycyl-L-tyrosine + H2O <=> Glycine + L-tyrosine | cytosol | - | 556270.3.peg.1486 or 556270.3.peg.199 or 556270.3.peg.2685 or (556270.3.peg.299 and 556270.3.peg.300) or 556270.3.peg.798 or 556270.3.peg.798 or 556270.3.peg.988 | -
Gly-Cys aminopeptidase | Gly-Cys + H2O => L-cysteine + Glycine | cytosol | - | 556270.3.peg.1486 or 556270.3.peg.199 or 556270.3.peg.2685 or (556270.3.peg.299 and 556270.3.peg.300) or 556270.3.peg.798 or 556270.3.peg.798 or 556270.3.peg.988 | -

Genes: 556270.3.peg.1486, 556270.3.peg.199, 556270.3.peg.2685, 556270.3.peg.299, 556270.3.peg.300, 556270.3.peg.798, 556270.3.peg.988

Subsystem: Peptide metabolism